One subsystem of 727.972 (emmamglass/PATHGENN), a genome-scale metabolic model of Haemophilus influenzae: 14 reactions and 13 genes.
The model file names no subsystems; reactions are grouped by the subsystem or pathway that their identifiers have in BiGG, VMH, KEGG or MetaCyc, so a group may be only a fragment of its pathway.
Identifiers like hgn:E6W36_08880 are KEGG genes, often of other species, which seem to stand in for this genome's matching genes.

reaction | equation | compartment | EC | gene rule | PMID
2-Oxosuccinamate amidohydrolase | 2-Oxosuccinamate + H2O <-> NH3 + Oxaloacetate | cytosol | 3.5.1.-, 3.5.1.3 | hgn:E6W36_08880 | -
2-oxoglutarate-glutamate aminotransferase | 2-Oxoglutarate + L-Aspartate <-> L-Glutamate + Oxaloacetate | cytosol | 2.6.1.1 | hiu:HIB_17970 | -
Glucosamine--Fructose-6-Phosphate Aminotransferase (Isomerizing) | L-Glutamine + D-fructose-6-phosphate <-> L-Glutamate + D-Glucosamine phosphate | cytosol | 2.6.1.16 | lgs:LEGAS_1188 or hip:CGSHiEE_00845 | -
ALT | 2-Oxoglutarate + L-Alanine <-> Pyruvate + L-Glutamate | cytosol | 2.6.1.2 | hiz:R2866_0294 | -
Glutamate-Ammonia Ligase | ATP + NH3 + L-Glutamate -> ADP + Phosphate + L-Glutamine + H+ | cytosol | 6.3.1.2 | hit:NTHI1036 | -
GLUN | H2O + L-Glutamine -> NH3 + L-Glutamate | cytosol | 3.5.1.2, 3.5.1.38, 6.3.5.4 | haxi:HAALTHF_04080n | -
Glutamate Dehydrogenase 2 | H2O + NADP + L-Glutamate <-> NADPH + NH3 + 2-Oxoglutarate + H+ | cytosol | 1.4.1.3, 1.4.1.4 | hiu:HIB_02410 | -
2-Oxoglutaramate amidohydrolase | 2-Oxoglutaramate + H2O <-> NH3 + 2-Oxoglutarate | cytosol | 3.5.1.-, 3.5.1.111, 3.5.1.3 | hgn:E6W36_08880 | -
(S)-1-Pyrroline-5-Carboxylate:Nad+ Oxidoreductase | 1-Pyrroline-5-carboxylate + 2 H2O + NAD -> NADH + L-Glutamate + H+ | cytosol | 1.5.1.12 | - | -
ASNN | L-Asparagine + H2O -> NH3 + L-Aspartate | cytosol | 3.5.1.1, 3.5.1.38 | hip:CGSHiEE_08380 | -
L-Aspartate ammonia-lyase | L-Aspartate <-> NH3 + Fumarate | cytosol | 3.5.1.38, 4.3.1.1 | hiq:CGSHiGG_05925 | -
2-(Nomega-L-arginino)succinate arginine-lyase (fumarate-forming) | L-Argininosuccinate <-> L-Arginine + Fumarate | cytosol | 4.3.2.1 | hin:HI0811 | -
L-Aspartate:ammonia ligase (AMP-forming) | ATP + NH3 + L-Aspartate -> PPi + AMP + 2 H+ + L-Asparagine | cytosol | 6.3.1.1, 6.3.5.4 | hif:HIBPF_17640 | -
ARGSS | Citrulline + ATP + L-Aspartate -> L-Argininosuccinate + PPi + AMP + 2 H+ | cytosol | 6.3.4.5 | hia:H733_0758 | -

Subsystem: Alanine, aspartate and glutamate metabolism